Lipids in an organism or community that the file does not name
Subsystem of BovataMiyake (maureencarey/paradigm), a genome-scale metabolic model of an organism or community that the file does not name. It holds 10 reactions and 2 genes.
The model file names no subsystems; reactions are grouped by the subsystem or pathway that their identifiers have in BiGG, VMH, KEGG or MetaCyc, so a group may be only a fragment of its pathway.

1. Cardiolipin synthase (CLPNS2_BS)
   0.02 Phosphatidylglycerol B subtils -> 0.01 Cardiolipin B subtilis + Glycerol  (cytosol)
   Genes: BOVATA_032390-t37_1-p1

2. Fatty acid  CoA ligase  Iso C140 (FACOAL140_ISO)
   ATP + CoA + Fatty acid (Iso-C14:0) -> AMP + Iso C140 CoA + Diphosphate  (cytosol)
   Genes: BOVATA_024700-t37_1-p1

3. Fatty acid  CoA ligase  anteiso C150 (FACOAL150_anteiso)
   ATP + CoA + Fatty acid (Anteiso-C15:0) -> AMP + Anteiso C150 CoA + Diphosphate  (cytosol)
   Genes: BOVATA_024700-t37_1-p1

4. Fatty acid  CoA ligase  Iso C160 (FACOAL160_ISO)
   ATP + CoA + Fatty acid (iso-C16:0) -> AMP + Iso C160 CoA + Diphosphate  (cytosol)
   Genes: BOVATA_024700-t37_1-p1

5. Fatty acid  CoA ligase  Iso C170 (FACOAL170_ISO)
   ATP + CoA + Fatty acid (Iso-C17:0) -> AMP + Iso C170 CoA + Diphosphate  (cytosol)
   Genes: BOVATA_024700-t37_1-p1

6. Fatty acid  CoA ligase  anteiso C170 (FACOAL170_anteiso)
   ATP + CoA + Fatty acid (Anteiso-C17:0) -> AMP + Anteiso C170 CoA + Diphosphate  (cytosol)
   Genes: BOVATA_024700-t37_1-p1

7. Fatty acid  CoA ligase  anteiso C171 (FACOAL171_anteiso)
   ATP + CoA + Fatty acid (Anteiso-C17:1) -> AMP + Anteiso C171 CoA + Diphosphate  (cytosol)
   Genes: BOVATA_024700-t37_1-p1

8. Fatty acid  CoA ligase  Iso C161 (FACOAL161_ISO)
   ATP + CoA + Fatty acid (Iso-C16:1) -> AMP + Iso C161 CoA + Diphosphate  (cytosol)
   Genes: BOVATA_024700-t37_1-p1

9. Fatty acid  CoA ligase  Iso C150 (FACOAL150_ISO)
   ATP + CoA + Fatty acid (Iso-C15:0) -> AMP + Iso C150 CoA + Diphosphate  (cytosol)
   Genes: BOVATA_024700-t37_1-p1

10. Fatty acid  CoA ligase  Iso C171 (FACOAL171_ISO)
   ATP + CoA + Fatty acid (Iso-C17:1) -> AMP + Iso C171 CoA + Diphosphate  (cytosol)
   Genes: BOVATA_024700-t37_1-p1